Pathway: Fatty acid metabolism - Syntrophus buswellii
KEGG pathway sbus01212
Organism: Syntrophus buswellii (Prokaryotes > Bacteria > Thermodesulfobacteriota > Syntrophus)
Genes are placed on KEGG's reference pathway by orthology. The organism may not use every step.
Only part of this genome's gene assignments is listed here.
Class: Pathway map

## Reactions
- (3R)-3-Hydroxybutanoyl-[acyl-carrier protein] => But-2-enoyl-[acyl-carrier protein]. (3R)-3-Hydroxybutanoyl-[acyl-carrier protein] <=> But-2-enoyl-[acyl-carrier protein] + H2O (R04428, EC 4.2.1.59). Catalysed by 3-hydroxyacyl-[acyl-carrier protein] dehydratase / trans-2-decenoyl-[acyl-carrier protein] isomerase: fabA (ACJ77P_01575).
- (3R)-3-Hydroxyhexanoyl-[acyl-carrier protein] => trans-Hex-2-enoyl-[acp]. (3R)-3-Hydroxyhexanoyl-[acyl-carrier protein] <=> trans-Hex-2-enoyl-[acp] + H2O (R04954, EC 4.2.1.59). Catalysed by 3-hydroxyacyl-[acyl-carrier protein] dehydratase / trans-2-decenoyl-[acyl-carrier protein] isomerase: fabA.
- (3R)-3-Hydroxyoctanoyl-[acyl-carrier protein] => trans-Oct-2-enoyl-[acp]. (3R)-3-Hydroxyoctanoyl-[acyl-carrier protein] <=> trans-Oct-2-enoyl-[acp] + H2O (R04537, EC 4.2.1.59). Catalysed by 3-hydroxyacyl-[acyl-carrier protein] dehydratase / trans-2-decenoyl-[acyl-carrier protein] isomerase: fabA.
- (3R)-3-Hydroxydecanoyl-[acyl-carrier protein] => trans-Dec-2-enoyl-[acp]. (3R)-3-Hydroxydecanoyl-[acyl-carrier protein] <=> trans-Dec-2-enoyl-[acp] + H2O (R04535, EC 4.2.1.59). Catalysed by 3-hydroxyacyl-[acyl-carrier protein] dehydratase / trans-2-decenoyl-[acyl-carrier protein] isomerase: fabA.
- (3R)-3-Hydroxydodecanoyl-[acyl-carrier protein] => trans-Dodec-2-enoyl-[acp]. (3R)-3-Hydroxydodecanoyl-[acyl-carrier protein] <=> trans-Dodec-2-enoyl-[acp] + H2O (R04965, EC 4.2.1.59). Catalysed by 3-hydroxyacyl-[acyl-carrier protein] dehydratase / trans-2-decenoyl-[acyl-carrier protein] isomerase: fabA.
- (3R)-3-Hydroxytetradecanoyl-[acyl-carrier protein] => trans-Tetradec-2-enoyl-[acp]. (3R)-3-Hydroxytetradecanoyl-[acyl-carrier protein] <=> trans-Tetradec-2-enoyl-[acp] + H2O (R04568, EC 4.2.1.59). Catalysed by 3-hydroxyacyl-[acyl-carrier protein] dehydratase / trans-2-decenoyl-[acyl-carrier protein] isomerase: fabA.
- (3R)-3-Hydroxypalmitoyl-[acyl-carrier protein] => trans-Hexadec-2-enoyl-[acp]. (3R)-3-Hydroxypalmitoyl-[acyl-carrier protein] <=> trans-Hexadec-2-enoyl-[acp] + H2O (R04544, EC 4.2.1.59). Catalysed by 3-hydroxyacyl-[acyl-carrier protein] dehydratase / trans-2-decenoyl-[acyl-carrier protein] isomerase: fabA.
